Pyruvate metabolism in Clostridium clariflavum DSM 19732
Subsystem of EMBL GEMs Clostridium clariflavum DSM 19732, a genome-scale metabolic model of Clostridium clariflavum DSM 19732. It holds 9 reactions and 11 genes.
The model file names no subsystems; reactions are grouped by the subsystem or pathway that their identifiers have in BiGG, VMH, KEGG or MetaCyc, so a group may be only a fragment of its pathway.

reaction | equation | compartment | EC | gene rule | PMID
Acetate kinase | Acetate + ATP <=> Acetyl phosphate + ADP | cytosol | 2.7.2.15 | WP_014255658.1 | -
Phosphotransacetylase | Acetyl-CoA + Phosphate <=> Acetyl phosphate + CoA | cytosol | 2.3.1.8 | WP_014255659.1 | -
Alcohol dehydrogenase (ethanol) | Ethanol + NAD+ <=> Acetaldehyde + H+ + NADH | cytosol | 1.1.1.71 | WP_014256720.1 | -
Acetaldehyde dehydrogenase (acetylating) | Acetaldehyde + CoA + NAD+ <=> Acetyl-CoA + H+ + NADH | cytosol | 1.2.1.10 | WP_014253507.1 or WP_014256720.1 or (WP_014255369.1 and WP_041715847.1) | -
Succinyl-CoA:acetate CoA transferase | Acetate + Succinyl-CoA <=> Acetyl-CoA + Succinate | cytosol | 2.8.3.18 | - | -
Lactate racemase | L-Lactate <=> D-Lactate | cytosol | 5.1.2.1 | - | -
D-Lactaldehyde NAD+ oxidoreductase (glutathione-formylating) | Reduced glutathione + D-Lactaldehyde + NAD+ <=> H+ + (R)-S-Lactoylglutathione + NADH | cytosol | - | - | -
Sodium transport out via ABC system | ATP [cytosol] + H2O [cytosol] + Sodium [cytosol] => ADP [cytosol] + H+ [cytosol] + Phosphate [cytosol] + Sodium [extracellular space] | several | 3.6.3.15, 3.6.3.7 | WP_014253911.1 and WP_014253912.1 | -
Pyruvate formate lyase | CoA + Pyruvate => Acetyl-CoA + Formate | cytosol | 2.3.1.54 | WP_014254205.1 or WP_014255113.1 or (WP_014254205.1 and WP_014255112.1) or (WP_014255112.1 and WP_014255113.1) | -